AGORA2 Helicobacter pylori Gambia94 24: NAD metabolism
Organism: Helicobacter pylori Gambia94 24
15 reactions and 12 genes.
Reactions are grouped by the subsystem they have in other AGORA2 strains.

1. L-aspartate oxidase, EC 1.4.3.16
   L-aspartate + Fumarate → H+ + Iminoaspartate + Succinate  (cytoplasm)

2. quinolinate synthase, EC 4.1.99.-
   Dihydroxyacetone phosphate + Iminoaspartate → 2 H2O + phosphate + quinolinate(2-)  (cytoplasm)
   Genes: 907240.3.1403.peg

3. Nicotinate-Nucleotide Diphosphorylase (Carboxylating), EC 2.4.2.19
   2 H+ + 5-Phospho-alpha-D-ribose 1-diphosphate + quinolinate(2-) → CO2 + Nicotinate D-ribonucleotide + Diphosphate  (cytoplasm)
   Genes: 907240.3.1402.peg

4. Nicotinate-Nucleotide Adenylyltransferase, EC 2.7.7.1, 2.7.7.18
   ATP + H+ + Nicotinate D-ribonucleotide → Deamino-NAD+ + Diphosphate  (cytoplasm)
   Genes: 907240.3.1381.peg

5. NAD synthase (nh3), EC 6.3.1.5, 6.3.5.1
   ATP + Deamino-NAD+ + Ammonium → AMP + H+ + NAD+ + Diphosphate  (cytoplasm)
   Genes: 907240.3.364.peg

6. Deamino-NAD+ Nucleotidohydrolase, EC 3.6.1.9
   Deamino-NAD+ + H2O ⇌ AMP + 2 H+ + Nicotinate D-ribonucleotide  (cytoplasm)
   Genes: WP_000708892.1

7. Nicotinate-nucleotide dimethylbenzimidazole phosphoribosyltransferase, EC 2.4.2.21
   5,6-Dimethylbenzimidazole + Nicotinate D-ribonucleotide → N1-(5-Phospho-alpha-D-ribosyl)-5,6-dimethylbenzimidazole + H+ + Nicotinate  (cytoplasm)

8. NAPRTase, EC 2.4.2.11
   H+ + Nicotinate + 5-Phospho-alpha-D-ribose 1-diphosphate → Nicotinate D-ribonucleotide + Diphosphate  (cytoplasm)
   Genes: WP_000559408.1

9. nucleotide phosphatase, EC 2.4.2.1
   H+ + Nicotinate + alpha-D-Ribose 1-phosphate ⇌ Nicotinate D-ribonucleoside + phosphate  (cytoplasm)
   Genes: HPGAM_RS05850 or WP_000725445.1 or WP_000187737.1

10. NAD diphosphatase, EC 3.6.1.22, 3.6.1.9
   H2O + NAD+ → AMP + 2 H+ + NMN  (cytoplasm)
   Genes: WP_000708892.1

11. nicotinamide-nucleotide adenylyltransferase, EC 2.7.7.1, 2.7.7.18
   ATP + H+ + NMN → NAD+ + Diphosphate  (cytoplasm)
   Genes: HPGAM_RS06670

12. NMN phosphatase, EC 3.1.3.2
   ADP + H+ + NMN → ATP + N-Ribosylnicotinamide  (cytoplasm)
   Genes: HPGAM_RS01905

13. Purine-Nucleoside Phosphorylase, EC 2.4.2.-, 2.4.2.1
   phosphate + N-Ribosylnicotinamide ⇌ H+ + Nicotinamide + alpha-D-Ribose 1-phosphate  (cytoplasm)
   Genes: HPGAM_RS05850 or WP_000725445.1 or WP_000187737.1

14. NAD Kinase, EC 2.7.1.23
   ATP + NAD+ → ADP + H+ + NADP+  (cytoplasm)
   Genes: HPGAM_RS07830

15. NAD kinase (dTTP), EC 2.7.1.23
   dTTP + NAD+ → dTDP + H+ + NADP+  (cytoplasm)
   Genes: HPGAM_RS07830

Genes: WP_000708892.1, HPGAM_RS07830, 907240.3.364.peg, WP_000559408.1, HPGAM_RS06670, HPGAM_RS01905, 907240.3.1381.peg, 907240.3.1402.peg, HPGAM_RS05850, WP_000725445.1, WP_000187737.1, 907240.3.1403.peg